Nucleotide metabolism - Staphylococcus schleiferi 1360-13
KEGG pathway ssch01232
Organism: Staphylococcus schleiferi 1360-13 (Prokaryotes > Bacteria > Bacilli > Staphylococcus)
Derived from the reference map by orthology, which does not show that the pathway is active here.
Class: Pathway map

## Deoxyribonucleotide biosynthesis, ADP/GDP/CDP/UDP => dATP/dGTP/dCTP/dUTP (module M00053, complete in this genome)
1) ADP => dADP. dADP + Thioredoxin disulfide + H2O <=> Thioredoxin + ADP (R02017, EC 1.17.4.1). Catalysed by ribonucleoside-diphosphate reductase alpha chain: LH95_09580; ribonucleoside-diphosphate reductase beta chain: LH95_09575.
2) dADP <=> dATP. ATP + dADP <=> ADP + dATP (R01137, EC 2.7.4.6). Catalysed by nucleoside-diphosphate kinase: LH95_06395.
3) New starting compound: GDP => dGDP. dGDP + Thioredoxin disulfide + H2O <=> GDP + Thioredoxin (R02019, EC 1.17.4.1). Catalysed by ribonucleoside-diphosphate reductase alpha chain: LH95_09580; ribonucleoside-diphosphate reductase beta chain: LH95_09575.
4) dGDP <=> dGTP. ATP + dGDP <=> ADP + dGTP (R01857, EC 2.7.4.6). Catalysed by nucleoside-diphosphate kinase: LH95_06395.
5) New starting compound: CDP => dCDP. dCDP + Thioredoxin disulfide + H2O <=> Thioredoxin + CDP (R02024, EC 1.17.4.1). Catalysed by ribonucleoside-diphosphate reductase alpha chain: LH95_09580; ribonucleoside-diphosphate reductase beta chain: LH95_09575.
6) dCDP <=> dCTP. ATP + dCDP <=> ADP + dCTP (R02326, EC 2.7.4.6). Catalysed by nucleoside-diphosphate kinase: LH95_06395.
7) New starting compound: UDP <=> dUDP. dUDP + Thioredoxin disulfide + H2O <=> Thioredoxin + UDP (R02018, EC 1.17.4.1). Catalysed by ribonucleoside-diphosphate reductase alpha chain: LH95_09580; ribonucleoside-diphosphate reductase beta chain: LH95_09575.
8) dUDP <=> dUTP. ATP + dUDP <=> ADP + dUTP (R02331, EC 2.7.4.6). Catalysed by nucleoside-diphosphate kinase: LH95_06395.

## Guanine ribonucleotide biosynthesis, IMP => GDP,GTP (module M00050, complete in this genome)
1) IMP => Xanthosine 5'-phosphate. IMP + NAD+ + H2O <=> Xanthosine 5'-phosphate + NADH + H+ (R01130, EC 1.1.1.205). Catalysed by IMP dehydrogenase: LH95_11325.
2) Xanthosine 5'-phosphate => GMP. ATP + Xanthosine 5'-phosphate + Ammonia <=> AMP + Diphosphate + GMP (R01230, EC 6.3.5.2). Catalysed by GMP synthase (glutamine-hydrolysing): LH95_11320. Alternatively: ATP + Xanthosine 5'-phosphate + L-Glutamine + H2O <=> AMP + Diphosphate + GMP + L-Glutamate (R01231, EC 6.3.5.2). Catalysed by GMP synthase (glutamine-hydrolysing): LH95_11320.
3) GMP <=> GDP. ATP + GMP <=> ADP + GDP (R00332, EC 2.7.4.8). Catalysed by guanylate kinase: LH95_07760.
4) GDP <=> GTP. ATP + GDP <=> ADP + GTP (R00330, EC 2.7.4.6). Catalysed by nucleoside-diphosphate kinase: LH95_06395.

## Pyrimidine ribonucleotide biosynthesis, UMP => UDP/UTP,CDP/CTP (module M00052, complete in this genome)
1) UMP <=> UDP. ATP + UMP <=> ADP + UDP (R00158, EC 2.7.4.22). Catalysed by uridylate kinase: pyrH (LH95_07495).
2) UDP <=> UTP. ATP + UDP <=> ADP + UTP (R00156, EC 2.7.4.6). Catalysed by nucleoside-diphosphate kinase: LH95_06395.
3) UTP => CTP. ATP + UTP + Ammonia <=> ADP + Orthophosphate + CTP (R00571, EC 6.3.4.2). Catalysed by CTP synthase: LH95_03470. Alternatively: ATP + UTP + L-Glutamine + H2O <=> ADP + Orthophosphate + CTP + L-Glutamate (R00573, EC 6.3.4.2). Catalysed by CTP synthase: LH95_03470.
4) CTP <=> CDP. ATP + CDP <=> ADP + CTP (R00570, EC 2.7.4.6). Catalysed by nucleoside-diphosphate kinase: LH95_06395.

## Adenine ribonucleotide biosynthesis, IMP => ADP,ATP (module M00049, complete in this genome)
1) IMP => N6-(1,2-Dicarboxyethyl)-AMP. GTP + IMP + L-Aspartate <=> GDP + Orthophosphate + N6-(1,2-Dicarboxyethyl)-AMP (R01135, EC 6.3.4.4). Catalysed by adenylosuccinate synthase: LH95_00095.
2) N6-(1,2-Dicarboxyethyl)-AMP => AMP. N6-(1,2-Dicarboxyethyl)-AMP <=> Fumarate + AMP (R01083, EC 4.3.2.2). Catalysed by adenylosuccinate lyase: LH95_04170.
3) AMP <=> ADP. ATP + AMP <=> 2 ADP (R00127, EC 2.7.4.3). Catalysed by adenylate kinase: LH95_03080.
4) ADP <=> ATP. ATP + NDP <=> ADP + Nucleoside triphosphate (R00331, EC 2.7.4.6). Catalysed by nucleoside-diphosphate kinase: LH95_06395.

## Pyrimidine deoxyribonucleotide biosynthesis, UDP => dTTP (module M00938, partly present)
1) UDP <=> dUDP. Reaction R02018 (LH95_09580, LH95_09575), as in step 7 of module M00053.
2) dUDP <=> dUTP. Reaction R02331 (LH95_06395), as in step 8 of module M00053.
3) dUTP => dUMP. Reaction R02100. No gene is listed for this step.
4) dUMP => dTMP. dUMP + 5,10-Methylenetetrahydrofolate <=> Dihydrofolate + dTMP (R02101, EC 2.1.1.45). Catalysed by thymidylate synthase: LH95_06555.
5) dTMP => dTDP. ATP + dTMP <=> ADP + dTDP (R02094, EC 2.7.4.9). Catalysed by dTMP kinase: LH95_10915.
6) dTDP <=> dTTP. ATP + dTDP <=> ADP + dTTP (R02093, EC 2.7.4.6). Catalysed by nucleoside-diphosphate kinase: LH95_06395.

## Adenine ribonucleotide degradation, AMP => Urate (module M00958, partly present)
1) AMP => IMP. Reaction R00181. No gene is listed for this step.
2) IMP => Inosine. IMP + H2O <=> Inosine + Orthophosphate (R01126, EC 3.1.3.5). Catalysed by 5'-nucleotidase: LH95_09130.
3) From the substrate of step 1: AMP => Adenosine. AMP + H2O <=> Adenosine + Orthophosphate (R00183, EC 3.1.3.5). Catalysed by 5'-nucleotidase: LH95_09130.
4) Adenosine => Inosine. Adenosine + H2O <=> Inosine + Ammonia (R01560, EC 3.5.4.4). Catalysed by adenosine deaminase: LH95_11405; purine-nucleoside/S-methyl-5'-thioadenosine phosphorylase / adenosine deaminase: LH95_07880.
5) Inosine <=> Hypoxanthine. Inosine + Orthophosphate <=> Hypoxanthine + alpha-D-Ribose 1-phosphate (R01863, EC 2.4.2.1). Catalysed by purine-nucleoside phosphorylase: LH95_03415; purine-nucleoside/S-methyl-5'-thioadenosine phosphorylase / adenosine deaminase: LH95_07880.
6) Hypoxanthine => Xanthine. Reaction R01768 or R01769. No gene is listed for this step.
7) Xanthine => Urate. Reaction R02103 or R02107. No gene is listed for this step.

## Guanine ribonucleotide degradation, GMP => Urate (module M00959, partly present)
1) GMP => Guanosine. GMP + H2O <=> Guanosine + Orthophosphate (R01227, EC 3.1.3.5). Catalysed by 5'-nucleotidase: LH95_09130.
2) Guanosine <=> Guanine. Guanosine + Orthophosphate <=> Guanine + alpha-D-Ribose 1-phosphate (R02147, EC 2.4.2.1). Catalysed by purine-nucleoside phosphorylase: LH95_03415; purine-nucleoside/S-methyl-5'-thioadenosine phosphorylase / adenosine deaminase: LH95_07880.
3) Guanine => Xanthine. Reaction R01676. No gene is listed for this step.
4) Xanthine => Urate. Reaction R02103 or R02107. No gene is listed for this step.

## Further reactions
* Adenine <=> AMP. AMP + Diphosphate <=> Adenine + 5-Phospho-alpha-D-ribose 1-diphosphate (R00190, EC 2.4.2.7). Catalysed by adenine phosphoribosyltransferase: LH95_05595.
* Hypoxanthine => IMP. IMP + Diphosphate <=> Hypoxanthine + 5-Phospho-alpha-D-ribose 1-diphosphate (R01132, EC 2.4.2.8). Catalysed by hypoxanthine phosphoribosyltransferase: LH95_10775.
* GMP => IMP. IMP + Ammonia + NADP+ <=> GMP + NADPH + H+ (R01134, EC 1.7.1.7). Catalysed by GMP reductase: LH95_06950.
* Deoxyguanosine => dGMP. ATP + Deoxyguanosine <=> ADP + dGMP (R01967, EC 2.7.1.113). Catalysed by deoxyguanosine kinase: LH95_10440.
* dGMP => Deoxyguanosine. dGMP + H2O <=> Deoxyguanosine + Orthophosphate (R01968, EC 3.1.3.5). Catalysed by 5'-nucleotidase: LH95_09130.
* Deoxyguanosine <=> Guanine. Deoxyguanosine + Orthophosphate <=> Guanine + 2-Deoxy-D-ribose 1-phosphate (R01969, EC 2.4.2.1). Catalysed by purine-nucleoside phosphorylase: LH95_03415.
* Guanine => GMP. GMP + Diphosphate <=> Guanine + 5-Phospho-alpha-D-ribose 1-diphosphate (R01229, EC 2.4.2.22, 2.4.2.8). Catalysed by hypoxanthine phosphoribosyltransferase: LH95_10775; xanthine phosphoribosyltransferase: LH95_11335.
* dGMP <=> dGDP. ATP + dGMP <=> ADP + dGDP (R02090, EC 2.7.4.8). Catalysed by guanylate kinase: LH95_07760.
* Uracil => UMP. UMP + Diphosphate <=> Uracil + 5-Phospho-alpha-D-ribose 1-diphosphate (R00966, EC 2.4.2.9). Catalysed by uracil phosphoribosyltransferase: upp (LH95_03555); pyrimidine operon attenuation protein / uracil phosphoribosyltransferase: LH95_07835.
* UMP => Uridine. UMP + H2O <=> Uridine + Orthophosphate (R00963, EC 3.1.3.5). Catalysed by 5'-nucleotidase: LH95_09130.
* Uridine => UMP. ATP + Uridine <=> ADP + UMP (R00964, EC 2.7.1.48). Catalysed by uridine kinase: LH95_05710.
* Uridine => UMP. GTP + Uridine <=> GDP + UMP (R00968, EC 2.7.1.48). Catalysed by uridine kinase: LH95_05710.
* Uridine <=> Uracil. Uridine + Orthophosphate <=> Uracil + alpha-D-Ribose 1-phosphate (R01876, EC 2.4.2.2). Catalysed by pyrimidine-nucleoside phosphorylase: deoA (LH95_03420).
* CMP => Cytidine. CMP + H2O <=> Cytidine + Orthophosphate (R00511, EC 3.1.3.5). Catalysed by 5'-nucleotidase: LH95_09130.
* Cytidine => CMP. ATP + Cytidine <=> ADP + CMP (R00513, EC 2.7.1.48). Catalysed by uridine kinase: LH95_05710.
* CMP <=> CDP. ATP + CMP <=> ADP + CDP (R00512, EC 2.7.4.25). Catalysed by CMP/dCMP kinase: LH95_06355.
* Cytidine => CMP. GTP + Cytidine <=> GDP + CMP (R00517, EC 2.7.1.48). Catalysed by uridine kinase: LH95_05710.
* Cytidine => Uridine. Cytidine + H2O <=> Uridine + Ammonia (R01878, EC 3.5.4.5). Catalysed by cytidine deaminase: LH95_05910.
* Cytidine <=> Cytosine. Cytidine + Orthophosphate <=> Cytosine + alpha-D-Ribose 1-phosphate (R02296, EC 2.4.2.2). Catalysed by pyrimidine-nucleoside phosphorylase: deoA.
* dCMP => dUMP. dCMP + H2O <=> dUMP + Ammonia (R01663, EC 3.5.4.12). Catalysed by dCMP deaminase: LH95_05810.
* dUMP => dUDP. ATP + dUMP <=> ADP + dUDP (R02098, EC 2.7.4.9). Catalysed by dTMP kinase: LH95_10915.
* dUMP => Deoxyuridine. dUMP + H2O <=> Deoxyuridine + Orthophosphate (R02102, EC 3.1.3.5). Catalysed by 5'-nucleotidase: LH95_09130.
* Deoxyuridine => dUMP. ATP + Deoxyuridine <=> ADP + dUMP (R02099, EC 2.7.1.21). Catalysed by thymidine kinase: LH95_03520.
* dCMP => Deoxycytidine. dCMP + H2O <=> Deoxycytidine + Orthophosphate (R01664, EC 3.1.3.5). Catalysed by 5'-nucleotidase: LH95_09130.
* Deoxycytidine => dCMP. ATP + Deoxycytidine <=> ADP + dCMP (R01666, EC 2.7.1.74). Catalysed by deoxyadenosine/deoxycytidine kinase: LH95_10445.
* dCMP <=> dCDP. ATP + dCMP <=> ADP + dCDP (R01665, EC 2.7.4.25). Catalysed by CMP/dCMP kinase: LH95_06355.
* Deoxycytidine => Deoxyuridine. Deoxycytidine + H2O <=> Deoxyuridine + Ammonia (R02485, EC 3.5.4.5). Catalysed by cytidine deaminase: LH95_05910.
* dCTP => dUTP. dCTP + H2O <=> dUTP + Ammonia (R02325, EC 3.5.4.13). Catalysed by dCTP deaminase: LH95_01805.
* dTMP => Thymidine. dTMP + H2O <=> Thymidine + Orthophosphate (R01569, EC 3.1.3.5). Catalysed by 5'-nucleotidase: LH95_09130.
* Thymidine => dTMP. ATP + Thymidine <=> ADP + dTMP (R01567, EC 2.7.1.21). Catalysed by thymidine kinase: LH95_03520.
* Thymidine <=> Thymine. Thymidine + Orthophosphate <=> Thymine + 2-Deoxy-D-ribose 1-phosphate (R01570, EC 2.4.2.2). Catalysed by pyrimidine-nucleoside phosphorylase: deoA.
* Adenosine <=> Adenine. Adenosine + Orthophosphate <=> Adenine + alpha-D-Ribose 1-phosphate (R01561, EC 2.4.2.1). Catalysed by purine-nucleoside phosphorylase: LH95_03415; purine-nucleoside/S-methyl-5'-thioadenosine phosphorylase / adenosine deaminase: LH95_07880.
* Xanthine => Xanthosine 5'-phosphate. Xanthosine 5'-phosphate + Diphosphate <=> Xanthine + 5-Phospho-alpha-D-ribose 1-diphosphate (R02142, EC 2.4.2.22, 2.4.2.8). Catalysed by hypoxanthine phosphoribosyltransferase: LH95_10775; xanthine phosphoribosyltransferase: LH95_11335.
* Xanthosine 5'-phosphate => Xanthosine. Xanthosine 5'-phosphate + H2O <=> Xanthosine + Orthophosphate (R02719, EC 3.1.3.5). Catalysed by 5'-nucleotidase: LH95_09130.
* Xanthosine <=> Xanthine. Xanthosine + Orthophosphate <=> Xanthine + alpha-D-Ribose 1-phosphate (R02297, EC 2.4.2.1). Catalysed by purine-nucleoside phosphorylase: LH95_03415.
* ATP => dATP. ATP + Formate <=> dATP + CO2 + H2O (R11634, EC 1.1.98.6). Catalysed by ribonucleoside-triphosphate reductase (formate): LH95_01335.
* GTP => dGTP. GTP + Formate <=> dGTP + CO2 + H2O (R11633, EC 1.1.98.6). Catalysed by ribonucleoside-triphosphate reductase (formate): LH95_01335.
* UTP => dUTP. UTP + Formate <=> dUTP + CO2 + H2O (R11635, EC 1.1.98.6). Catalysed by ribonucleoside-triphosphate reductase (formate): LH95_01335.
* CTP => dCTP. CTP + Formate <=> dCTP + CO2 + H2O (R11636, EC 1.1.98.6). Catalysed by ribonucleoside-triphosphate reductase (formate): LH95_01335.
* XTP => Xanthosine 5'-phosphate. XTP + H2O <=> Xanthosine 5'-phosphate + Diphosphate (R02720, EC 3.6.1.66). Catalysed by XTP/dITP diphosphohydrolase: LH95_07995.
* dIDP <=> dITP. ATP + dIDP <=> ADP + dITP (R03530, EC 2.7.4.6). Catalysed by nucleoside-diphosphate kinase: LH95_06395.
* dITP => 2'-Deoxyinosine 5'-phosphate. dITP + H2O <=> 2'-Deoxyinosine 5'-phosphate + Diphosphate (R03531, EC 3.6.1.66). Catalysed by XTP/dITP diphosphohydrolase: LH95_07995.
* 2'-Deoxyinosine 5'-phosphate => Deoxyinosine. 2'-Deoxyinosine 5'-phosphate + H2O <=> Deoxyinosine + Orthophosphate (R12958, EC 3.1.3.5). Catalysed by 5'-nucleotidase: LH95_09130.
* Deoxyinosine <=> Hypoxanthine. Deoxyinosine + Orthophosphate <=> Hypoxanthine + 2-Deoxy-D-ribose 1-phosphate (R02748, EC 2.4.2.1). Catalysed by purine-nucleoside phosphorylase: LH95_03415.
* IDP <=> ITP. ATP + IDP <=> ADP + ITP (R00722, EC 2.7.4.6). Catalysed by nucleoside-diphosphate kinase: LH95_06395.
* dAMP <=> dADP. ATP + dAMP <=> ADP + dADP (R01547, EC 2.7.4.3). Catalysed by adenylate kinase: LH95_03080.
* dAMP => Deoxyadenosine. dAMP + H2O <=> Deoxyadenosine + Orthophosphate (R02088, EC 3.1.3.5). Catalysed by 5'-nucleotidase: LH95_09130.
* Deoxyadenosine => dAMP. ATP + Deoxyadenosine <=> ADP + dAMP (R02089, EC 2.7.1.76). Catalysed by deoxyadenosine/deoxycytidine kinase: LH95_10445.
* Deoxyadenosine => Deoxyinosine. Deoxyadenosine + H2O <=> Deoxyinosine + Ammonia (R02556, EC 3.5.4.4). Catalysed by adenosine deaminase: LH95_11405.
* Deoxyadenosine <=> Adenine. Deoxyadenosine + Orthophosphate <=> Adenine + 2-Deoxy-D-ribose 1-phosphate (R02557, EC 2.4.2.1). Catalysed by purine-nucleoside phosphorylase: LH95_03415.

## Modules complete in this genome
* Adenine ribonucleotide biosynthesis, IMP => ADP,ATP (M00049)
* Guanine ribonucleotide biosynthesis, IMP => GDP,GTP (M00050)
* Pyrimidine ribonucleotide biosynthesis, UMP => UDP/UTP,CDP/CTP (M00052)
* Deoxyribonucleotide biosynthesis, ADP/GDP/CDP/UDP => dATP/dGTP/dCTP/dUTP (M00053)
